output_orthofinder_from_CFT073 (PaulineGHG/aucomana): pyruvate fermentation to acetate IV
Organism: an organism or community that the file does not name
3 reactions and 5 genes.

1. Acetate kinase (ACETATEKIN-RXN)
   ATP + acetate ⇌ ADP + acetyl phosphate  (cytosol)
   Genes: (LF82_2233) or (LF82_0017)

2. Phosphate acetyltransferase (PHOSACETYLTRANS-RXN)
   phosphate + acetyl-CoA ⇌ acetyl phosphate + CoA  (cytosol)
   Genes: LF82_1763

3. Putative conserved protein (PYRUVFORMLY-RXN)
   formate + acetyl-CoA ⇌ pyruvate + CoA  (cytosol)
   Genes: (LF82_1624) or (LF82_2650)